A KEGG organism pathway
Organism: Chryseobacterium sp. Y16C (Prokaryotes > Bacteria > Bacteroidota > Chryseobacterium)
Projected from a reference pathway through KEGG orthologs, so not all of it need apply to this organism.
Only part of this genome's gene assignments is listed here.

Genes
* ligA (MKS83_18720): DNA ligase (NAD+) [K01972; EC 6.5.1.2]
* polA (MKS83_18665): DNA polymerase I [K02335; EC 2.7.7.7]
* uvrA (MKS83_02510): excinuclease ABC subunit A [K03701]
* uvrA (MKS83_03520): excinuclease ABC subunit A [K03701]
* uvrA (MKS83_05375): excinuclease ABC subunit A [K03701]
* uvrB (MKS83_05425): excinuclease ABC subunit B [K03702]
* uvrB (MKS83_15355): excinuclease ABC subunit B [K03702]
* uvrC (MKS83_16890): excinuclease ABC subunit C [K03703]
* mfd (MKS83_12845): transcription-repair coupling factor (superfamily II helicase) [K03723; EC 5.6.2.4]

The pathway described above: Nucleotide excision repair - Chryseobacterium sp. Y16C
KEGG pathway chrt03420
Class: Genetic Information Processing > Replication and repair
